SRR9221909.asm1 (Gibbons-Lab/2021_microbiome_course_data): Fatty acid synthesis
Organism: an organism or community that the file does not name
4 reactions and 6 genes.
The model file names no subsystems; reactions are grouped by the subsystem or pathway that their identifiers have in BiGG, VMH, KEGG or MetaCyc, so a group may be only a fragment of its pathway.

1. Fatty acid biosynthesis (n-C14:1)
   Dodecanoyl-ACP (n-C12:0ACP) + 2 H+ + Malonyl-[acyl-carrier protein] + NADPH → Acyl carrier protein + CO2 + H2O + NADP+ + Cis-tetradec-7-enoyl-[acyl-carrier protein] (n-C14:1)  (cytosol)
   Genes: (k79_122_224 and k79_122_225 and k79_122_227 and k79_122_228) or (k79_122_224 and k79_122_225 and k79_122_226 and k79_122_227 and k79_122_228)

2. B-ketoacyl synthetase (octadecanoate), EC 2.3.1.41
   Acetyl-CoA + 23 H+ + 8 Malonyl CoA + 16 NADPH → 8 CO2 + 9 CoA + 7 H2O + 16 NADP+ + Octadecanoate (n-C18:0)  (cytosol)
   Genes: (k79_122_223 and k79_122_225 and k79_122_226 and k79_122_227) or (k79_122_223 and k79_122_225 and k79_122_226 and k79_122_227 and k79_122_228)

3. B-ketoacyl synthetase (n-C18:1)
   Acetyl-CoA + 22 H+ + 8 Malonyl CoA + 15 NADPH → 8 CO2 + 9 CoA + 7 H2O + 15 NADP+ + Octadecenoate (n-C18:1)  (cytosol)
   Genes: (k79_122_223 and k79_122_225 and k79_122_226 and k79_122_227) or (k79_122_223 and k79_122_225 and k79_122_226 and k79_122_227 and k79_122_228)

4. B-ketoacyl synthetase (n-C16:1)
   Acetyl-CoA + 19 H+ + 7 Malonyl CoA + 13 NADPH → 7 CO2 + 8 CoA + 6 H2O + Hexadecenoate (n-C16:1) + 13 NADP+  (cytosol)
   Genes: (k79_122_223 and k79_122_225 and k79_122_226 and k79_122_227) or (k79_122_223 and k79_122_225 and k79_122_226 and k79_122_227 and k79_122_228)